One subsystem of filtered-Reactions.tbl (DriesClose/Validation-PaRMMoSaHN), a genome-scale metabolic model of an organism or community that the file does not name: 4 reactions and 2 genes.

- Isopentenyldiphosphate <-> DMAPP in the cytosol. Isopentenyl-diphosphate delta3-delta2-isomerase (EC 5.3.3.2), encoded by KDHFCO_02235.
- Isopentenyldiphosphate + DMAPP <-> PPi + H+ + Geranyldiphosphate in the cytosol. Dimethylallyl-diphosphate:isopentenyl-diphosphate (EC 2.5.1.1), encoded by KDHFCO_08770.
- Isopentenyldiphosphate + Geranyldiphosphate -> PPi + H+ + Farnesyldiphosphate in the cytosol. Geranyl-diphosphate:isopentenyl-diphosphate geranyltrans-transferase (EC 2.5.1.10), encoded by KDHFCO_08770.
- Isopentenyl phosphate <-> DMAP in the cytosol. Isopentenyl phosphate isomerase (EC 5.3.3.2), encoded by KDHFCO_02235.

Genes: KDHFCO_02235, KDHFCO_08770

Subsystem: bisabolene biosynthesis (engineered)